Cardiolipin Biosynthesis CL(14:0/20:3(11Z,14Z,17Z)/18:0/18:1(9Z)) (SMP0201904, PW203597)

Organism: Homo sapiens
Category: Metabolite Pathway / Metabolic

Summary:
Cardiolipin (CL) is an important component of the inner mitochondrial membrane where it constitutes about 20% of the total lipid composition. It is essential for the optimal function of numerous enzymes that are involved in mitochondrial energy metabolism (Wikipedia). Cardiolipin biosynthesis occurs mainly in the mitochondria, but there also exists an alternative synthesis route for CDP-diacylglycerol that takes place in the endoplasmic reticulum. This second route may supplement this pathway. All membrane-localized enzymes are coloured dark green in the image. First, dihydroxyacetone phosphate (or glycerone phosphate) from glycolysis is used by the cytosolic enzyme glycerol-3-phosphate dehydrogenase [NAD(+)] to synthesize sn-glycerol 3-phosphate. Second, the mitochondrial outer membrane enzyme glycerol-3-phosphate acyltransferase esterifies an acyl-group to the sn-1 position of sn-glycerol 3-phosphate to form 1-acyl-sn-glycerol 3-phosphate (lysophosphatidic acid or LPA). Third, the enzyme 1-acyl-sn-glycerol-3-phosphate acyltransferase converts LPA into phosphatidic acid (PA or 1,2-diacyl-sn-glycerol 3-phosphate) by esterifying an acyl-group to the sn-2 position of the glycerol backbone. PA is then transferred to the inner mitochondrial membrane to continue cardiolipin synthesis. Fourth, magnesium-dependent phosphatidate cytidylyltransferase catalyzes the conversion of PA into CDP-diacylglycerol. Fifth, CDP-diacylglycerol--glycerol-3-phosphate 3-phosphatidyltransferase synthesizes phosphatidylglycerophosphate (PGP). Sixth, phosphatidylglycerophosphatase and protein-tyrosine phosphatase dephosphorylates PGP to form phosphatidylglycerol (PG). Last, cardiolipin synthase catalyzes the synthesis of cardiolipin by transferring a phosphatidyl group from a second CDP-diacylglycerol to PG. It requires a divalent metal cation cofactor.

Proteins:
Glycerol-3-phosphate dehydrogenase [NAD(+)], cytoplasmic (GPD1, P21695); 1-Acyl-sn-glycerol-3-phosphate acyltransferase epsilon (AGPAT5, Q9NUQ2); Phosphatidate cytidylyltransferase 2 (CDS2, O95674); CDP-diacylglycerol--glycerol-3-phosphate 3-phosphatidyltransferase, mitochondrial (PGS1, Q32NB8); Phosphatidylglycerophosphatase and protein-tyrosine phosphatase 1 (PTPMT1, Q8WUK0); Cardiolipin synthase (CRLS1, Q9UJA2); Glycerol-3-phosphate acyltransferase

Genes in the diagram:
GPAM

Metabolites:
CDP-DG(18:0/18:1(9Z)); Coenzyme A; Cytidine monophosphate; Cytidine triphosphate; Dihydroxyacetone phosphate; Eicosatrienoyl-CoA; Glycerol 3-phosphate; Hydrogen Ion; LysoPA(14:0/0:0); NAD; NADH; PG(16:0/16:0); Phosphate; Pyrophosphate; Tetradecanoyl-CoA ; Water

Reactions among these elements:
1. Dihydroxyacetone phosphate + NADH => Glycerol 3-phosphate + NAD; catalyst: Glycerol-3-phosphate dehydrogenase [NAD(+)], cytoplasmic (GPD1)
2. Tetradecanoyl-CoA  + Glycerol 3-phosphate => Coenzyme A + LysoPA(14:0/0:0); catalyst: Glycerol-3-phosphate acyltransferase (GPAM), glycerol-3-phosphate acyltransferase

References:
PMID 16678169, PMID 21173190, PMID 22409430, PMID 18238778, PMID 16460752, PMID 24549054, PMID 7772607, PMID 14702039, PMID 17974005